# Cardiolipin Biosynthesis CL(15:0/15:0/a-15:0/i-21:0) (SMP0278891)

Organism: Mus musculus
Category: Metabolite Pathway / Metabolic

## Summary
Cardiolipin (CL) is an important component of the inner mitochondrial membrane where it constitutes about 20% of the total lipid composition. It is essential for the optimal function of numerous enzymes that are involved in mitochondrial energy metabolism (Wikipedia). Cardiolipin biosynthesis occurs mainly in the mitochondria, but there also exists an alternative synthesis route for CDP-diacylglycerol that takes place in the endoplasmic reticulum. This second route may supplement this pathway. All membrane-localized enzymes are coloured dark green in the image. First, dihydroxyacetone phosphate (or glycerone phosphate) from glycolysis is used by the cytosolic enzyme glycerol-3-phosphate dehydrogenase [NAD(+)] to synthesize sn-glycerol 3-phosphate. Second, the mitochondrial outer membrane enzyme glycerol-3-phosphate acyltransferase esterifies an acyl-group to the sn-1 position of sn-glycerol 3-phosphate to form 1-acyl-sn-glycerol 3-phosphate (lysophosphatidic acid or LPA). Third, the enzyme 1-acyl-sn-glycerol-3-phosphate acyltransferase converts LPA into phosphatidic acid (PA or 1,2-diacyl-sn-glycerol 3-phosphate) by esterifying an acyl-group to the sn-2 position of the glycerol backbone. PA is then transferred to the inner mitochondrial membrane to continue cardiolipin synthesis. Fourth, magnesium-dependent phosphatidate cytidylyltransferase catalyzes the conversion of PA into CDP-diacylglycerol. Fifth, CDP-diacylglycerol--glycerol-3-phosphate 3-phosphatidyltransferase synthesizes phosphatidylglycerophosphate (PGP). Sixth, phosphatidylglycerophosphatase and protein-tyrosine phosphatase dephosphorylates PGP to form phosphatidylglycerol (PG). Last, cardiolipin synthase catalyzes the synthesis of cardiolipin by transferring a phosphatidyl group from a second CDP-diacylglycerol to PG. It requires a divalent metal cation cofactor.

## References
PMID 3027100, PMID 3755721, PMID 3015943, PMID 1721057, PMID 16682971, PMID 16141072